Organism: Bos taurus
Category: Metabolite Pathway / Metabolic
Propagated by homology from SMP0018950

Summary:
A triglyceride (TG, triacylglycerol, TAG, or triacylglyceride) is an ester derived from glycerol and three fatty acids. Triglycerides are the main constituents of body fat in humans and other animals, as well as vegetable fat. They are also present in the blood to enable the bidirectional transference of adipose fat and blood glucose from the liver, and are a major component of human skin oils. (Wikipedia) De novo biosynthesis of triglycerides is also known as the phosphatidic acid pathway, and it is mainly associated with the liver and adipose tissue. All membrane-localized enzymes are coloured dark green in the image. First, dihydroxyacetone phosphate (or glycerone phosphate) from glycolysis is used by the cytosolic enzyme glycerol-3-phosphate dehydrogenase [NAD(+)] to synthesize sn-glycerol 3-phosphate. Second, the mitochondrial outer membrane enzyme glycerol-3-phosphate acyltransferase esterifies an acyl-group to the sn-1 position of sn-glycerol 3-phosphate to form 1-acyl-sn-glycerol 3-phosphate (lysophosphatidic acid or LPA). The next three steps are localized to the endoplasmic reticulum membrane. The enzyme 1-acyl-sn-glycerol-3-phosphate acyltransferase converts LPA into phosphatidic acid (1,2-diacyl-sn-glycerol 3-phosphate) by esterifying an acyl-group to the sn-2 position of the glycerol backbone. Next, magnesium-dependent phosphatidate phosphatase catalyzes the conversion of phosphatidic acid into diacylglycerol. Last, the enzyme diacylglycerol O-acyltransferase synthesizes triacylglycerol from diacylglycerol and a fatty acyl-CoA.

Reactions among these elements:
1. Dihydroxyacetone phosphate + NADH => Glycerol 3-phosphate + NAD; catalysed by Glycerol-3-phosphate dehydrogenase [NAD(+)], cytoplasmic (GPD1)
2. Eicosanoyl-CoA + Glycerol 3-phosphate => Coenzyme A + LysoPA(20:0/0:0); catalysed by Glycerol-3-phosphate acyltransferase (GNPAT)
3. LysoPA(20:0/0:0) + Stearoyl-CoA => Coenzyme A + PA(20:0/18:0); catalysed by 1-Acyl-sn-glycerol-3-phosphate acyltransferase (AGPAT1)
4. PA(20:0/18:0) + Water => DG(20:0/18:0/0:0) + Phosphate; catalysed by Phosphatidate phosphatase
5. DG(20:0/18:0/0:0) + Stearidonoyl-CoA => TG(20:0/18:0/18:4(6Z,9Z,12Z,15Z)) + Coenzyme A; catalysed by Diacylglycerol O-acyltransferase

Proteins:
Glycerol-3-phosphate dehydrogenase [NAD(+)], cytoplasmic (GPD1, Q5EA88)

Metabolites:
Coenzyme A; DG(20:0/18:0/0:0); Dihydroxyacetone phosphate; Eicosanoyl-CoA; Glycerol 3-phosphate; Hydrogen Ion; LysoPA(20:0/0:0); NAD; NADH; PA(20:0/18:0); Phosphate; Stearidonoyl-CoA; Stearoyl-CoA; TG(20:0/18:0/18:4(6Z,9Z,12Z,15Z)); Water

References:
PMID 16305752, PMID 16276094, PMID 11860120, PMID 19393038, PMID 11827942, PMID 12077321

Pathway: De Novo Triacylglycerol Biosynthesis TG(20:0/18:0/18:4(6Z,9Z,12Z,15Z)) (SMP0152635, PW154304)